A KEGG organism pathway
Organism: Synechococcus sp. NB0720_010 (Prokaryotes > Bacteria > Cyanobacteriota > Synechococcus)
Genes are placed on KEGG's reference pathway by orthology. The organism may not use every step.
Only part of this genome's gene assignments is listed here.

## Reactions
* Glycerol => sn-Glycerol 3-phosphate. ATP + Glycerol <=> ADP + sn-Glycerol 3-phosphate (R00847, EC 2.7.1.30). Catalysed by glycerol kinase: glpK (LY254_02020).
* Acyl phosphate + sn-Glycerol 3-phosphate => 1-Acyl-sn-glycerol 3-phosphate. Acyl phosphate + sn-Glycerol 3-phosphate <=> 1-Acyl-sn-glycerol 3-phosphate + Orthophosphate (R12241, EC 2.3.1.275). Catalysed by acyl phosphate:glycerol-3-phosphate acyltransferase: plsY (LY254_10360).
* 1,2-Diacyl-sn-glycerol => 3-D-Glucosyl-1,2-diacylglycerol. UDP-glucose + 1,2-Diacyl-sn-glycerol <=> UDP + 3-D-Glucosyl-1,2-diacylglycerol (R02689, EC 2.4.1.336). Catalysed by 1,2-diacylglycerol 3-beta-glucosyltransferase: LY254_08515.
* Acyl-[acyl-carrier protein] => Acyl phosphate. Acyl-[acyl-carrier protein] + Orthophosphate <=> Acyl phosphate + Acyl-carrier protein (R12240, EC 2.3.1.274). Catalysed by phosphate acyltransferase: plsX (LY254_09900).

This pathway is Glycerolipid metabolism - Synechococcus sp. NB0720_010.
KEGG pathway syno00561
Class: Metabolism > Lipid metabolism
